One subsystem of AGORA 1.03 Campylobacter hominis ATCC BAA-381, a genome-scale metabolic model of Campylobacter hominis ATCC BAA-381: 63 reactions and 34 genes.

- acetate [extracellular space] <-> acetate [cytosol]. acetate transporter, no gene assigned.
- L-asparagine [extracellular space] + proton [extracellular space] <-> L-asparagine [cytosol] + proton [cytosol]. L-asparagine reversible transport via proton symport, encoded by 6666666.58932.peg.1536.
- L-aspartate(1-) [extracellular space] + proton [extracellular space] -> L-aspartate(1-) [cytosol] + proton [cytosol]. L-aspartate transport in via proton symport, encoded by 6666666.58932.peg.1536.
- L-aspartate(1-) [extracellular space] + 3 proton [extracellular space] -> L-aspartate(1-) [cytosol] + 3 proton [cytosol]. L-asparate transport via proton symport (3 H), encoded by 6666666.58932.peg.1166.
- calcium(2+) [extracellular space] + proton [cytosol] -> calcium(2+) [cytosol] + proton [extracellular space]. Calcium transport via proton antiport, irreversible, no gene assigned.
- ATP [cytosol] + Cadmium [cytosol] + Water [cytosol] -> ADP [cytosol] + Cadmium [extracellular space] + proton [cytosol] + hydrogenphosphate [cytosol]. cadmium transport out via ABC system (EC 3.6.3.3, 3.6.3.46), encoded by 6666666.58932.peg.1109 or 6666666.58932.peg.355 or 6666666.58932.peg.1410.
- L-cysteinylglycine [extracellular space] + 2 proton [extracellular space] -> L-cysteinylglycine [cytosol] + 2 proton [cytosol]. Cys-Gly Transport in via Proton Symport, no gene assigned.
- Choline [extracellular space] + proton [extracellular space] <-> Choline [cytosol] + proton [cytosol]. choline transport via proton symport, reversible, encoded by 6666666.58932.peg.226.
- carbon dioxide [extracellular space] <-> carbon dioxide [cytosol]. CO2 Transporter via Diffusion, no gene assigned.
- Co2+ [cytosol] <-> Co2+ [extracellular space]. cobalt transport in/out via permease (no H+), no gene assigned.
- Cytidine [extracellular space] + proton [extracellular space] <-> Cytidine [cytosol] + proton [cytosol]. Cytidine Transport in via Proton Symport, Reversible, no gene assigned.
- laurate [extracellular space] <-> laurate [cytosol]. Fatty acid (dodecanoate) transport via facilitated irreversible diffusion, no gene assigned.
- ATP [cytosol] + Fe2+ [extracellular space] + Water [cytosol] -> ADP [cytosol] + Fe2+ [cytosol] + proton [cytosol] + hydrogenphosphate [cytosol]. iron (II) transport via ABC system, encoded by 6666666.58932.peg.448.
- ATP [cytosol] + Fe3+ [extracellular space] + Water [cytosol] -> ADP [cytosol] + Fe3+ [cytosol] + proton [cytosol] + hydrogenphosphate [cytosol]. iron (III) transport via ABC system (EC 3.6.3.30), no gene assigned.
- Fumarate [extracellular space] + proton [extracellular space] <-> Fumarate [cytosol] + proton [cytosol]. fumarate reversible transport via symport, encoded by 6666666.58932.peg.1536.
- glycolaldehyde [extracellular space] <-> glycolaldehyde [cytosol]. Glycoaldehydye reversible transport, no gene assigned.
- L-glutamate(1-) [extracellular space] + proton [extracellular space] <-> L-glutamate(1-) [cytosol] + proton [cytosol]. L-glutamate transport via proton symport, reversible, encoded by 6666666.58932.peg.1233.
- Water [extracellular space] <-> Water [cytosol]. H2O Transport via Diffusion, no gene assigned.
- proton [extracellular space] + Hexadecanoate (n-C16:0) [extracellular space] -> proton [cytosol] + Hexadecanoate (n-C16:0) [cytosol]. Hexadecanoate transport via proton symport, encoded by 6666666.58932.peg.249.
- Hexadecanoate (n-C16:0) [extracellular space] <-> Hexadecanoate (n-C16:0) [cytosol]. Fatty Acid Transport via Diffusion, no gene assigned.
- ATP [cytosol] + Water [cytosol] + Hg2+ [cytosol] -> ADP [cytosol] + proton [cytosol] + Hg2+ [extracellular space] + hydrogenphosphate [cytosol]. Mercury (Hg+2) ABC transporter, encoded by 6666666.58932.peg.1109 or 6666666.58932.peg.355 or 6666666.58932.peg.1410.
- proton [extracellular space] + L-isoleucine [extracellular space] <-> proton [cytosol] + L-isoleucine [cytosol]. L-isoleucine reversible transport via proton symport, encoded by 6666666.58932.peg.1174.
- proton [extracellular space] + indole-3-acetate [extracellular space] <-> proton [cytosol] + indole-3-acetate [cytosol]. Indole-3-acetate transport in via proton symport reversible, no gene assigned.
- potassium [extracellular space] <-> potassium [cytosol]. potassium transport via uniport reversible (facilitated diffusion), encoded by 6666666.58932.peg.16.
- proton [extracellular space] + L-leucine [extracellular space] <-> proton [cytosol] + L-leucine [cytosol]. L-leucine reversible transport via proton symport, encoded by 6666666.58932.peg.1174.
- proton [extracellular space] + L-lysinium(1+) [cytosol] <-> proton [cytosol] + L-lysinium(1+) [extracellular space]. L-lysine transport out via proton antiport reversible, encoded by 6666666.58932.peg.242.
- proton [extracellular space] + (S)-malate(2-) [extracellular space] <-> proton [cytosol] + (S)-malate(2-) [cytosol]. L-malate reversible transport via proton symport, encoded by 6666666.58932.peg.1536.
- ATP [cytosol] + Water [cytosol] + D-Methionine [extracellular space] -> ADP [cytosol] + proton [cytosol] + D-Methionine [cytosol] + hydrogenphosphate [cytosol]. D-methionine transport via ABC system, encoded by 6666666.58932.peg.1063 and 6666666.58932.peg.1227.
- ATP [cytosol] + Water [cytosol] + L-Methionine Sulfoxide [extracellular space] -> ADP [cytosol] + proton [cytosol] + L-Methionine Sulfoxide [cytosol] + hydrogenphosphate [cytosol]. L-methionine S-oxide transport via ABC system, encoded by 6666666.58932.peg.1063 and 6666666.58932.peg.1227.
- L-Methionine Sulfoxide + Reduced thioredoxin <-> Water + L-methionine + Oxidized thioredoxin in the cytosol. L-methionine-S-oxide reductase, reversible, encoded by 6666666.58932.peg.1079.
- ATP [cytosol] + Water [cytosol] + L-methionine-R-sulfoxide [extracellular space] -> ADP [cytosol] + proton [cytosol] + L-methionine-R-sulfoxide [cytosol] + hydrogenphosphate [cytosol]. L-methionine R-oxide transport via ABC system, encoded by 6666666.58932.peg.1063 and 6666666.58932.peg.1227.
- ATP [cytosol] + Water [cytosol] + L-methionine [extracellular space] -> ADP [cytosol] + proton [cytosol] + L-methionine [cytosol] + hydrogenphosphate [cytosol]. L-methionine transport via ABC system, encoded by 6666666.58932.peg.1063 and 6666666.58932.peg.1227.
- ATP [cytosol] + Water [cytosol] + magnesium [extracellular space] -> ADP [cytosol] + proton [cytosol] + magnesium [cytosol] + hydrogenphosphate [cytosol]. magnesium transport via ABC system (EC 3.6.3.2), no gene assigned.
- Menaquinone 7 [extracellular space] -> Menaquinone 7 [cytosol]. Menaquinone secretion (menaquinone 7), no gene assigned.
- proton [extracellular space] + Mn2+ [extracellular space] -> proton [cytosol] + Mn2+ [cytosol]. manganese transport in via proton symport, no gene assigned.
- proton [cytosol] + Nicotinate [cytosol] <-> proton [extracellular space] + Nicotinate [extracellular space]. Nicotinic acid transport by proton symport reversible, no gene assigned.
- proton [extracellular space] + Sodium [cytosol] <-> proton [cytosol] + Sodium [extracellular space]. Sodium Proton Antiporter (H:Na Is 1:1), encoded by 6666666.58932.peg.800 or 6666666.58932.peg.31.
- Ammonium [extracellular space] <-> Ammonium [cytosol]. Transport of Ammonium ion, no gene assigned.
- O2 [extracellular space] <-> O2 [cytosol]. O2 Transport (Diffusion), no gene assigned.
- proton [extracellular space] + octadecanoate (n-C18:0) [extracellular space] -> proton [cytosol] + octadecanoate (n-C18:0) [cytosol]. Octadecanoate transport via proton symport, encoded by 6666666.58932.peg.249.
- octadecanoate (n-C18:0) [extracellular space] <-> octadecanoate (n-C18:0) [cytosol]. Fatty Acid Transport via Diffusion, no gene assigned.
- ATP [cytosol] + Water [cytosol] + Lead [cytosol] -> ADP [cytosol] + proton [cytosol] + Lead [extracellular space] + hydrogenphosphate [cytosol]. Lead (Pb+2) ABC transporter, encoded by 6666666.58932.peg.1109 or 6666666.58932.peg.355 or 6666666.58932.peg.1410.
- ATP [cytosol] + Water [cytosol] + hydrogenphosphate [extracellular space] -> ADP [cytosol] + proton [cytosol] + 2 hydrogenphosphate [cytosol]. phosphate transport via ABC system (EC 3.6.3.27), encoded by 6666666.58932.peg.410 and 6666666.58932.peg.412 and 6666666.58932.peg.411 and (6666666.58932.peg.414 or 6666666.58932.peg.413).
- proton [extracellular space] + hydrogenphosphate [extracellular space] <-> proton [cytosol] + hydrogenphosphate [cytosol]. Transport of Orthophosphate, encoded by 6666666.58932.peg.1195 or 6666666.58932.peg.1417 or 6666666.58932.peg.1177 or 6666666.58932.peg.1604 or 6666666.58932.peg.1123 or 6666666.58932.peg.1198.
- 3 Sodium [extracellular space] + hydrogenphosphate [extracellular space] -> 3 Sodium [cytosol] + hydrogenphosphate [cytosol]. PIt7ir, encoded by 6666666.58932.peg.1099.
- proton [cytosol] + Diphosphate [cytosol] -> proton [extracellular space] + Diphosphate [extracellular space]. Diphosphate export via proton symport, encoded by 6666666.58932.peg.1195 or 6666666.58932.peg.1417 or 6666666.58932.peg.1177 or 6666666.58932.peg.1604 or 6666666.58932.peg.1123 or 6666666.58932.peg.1198.
- Sodium [extracellular space] + L-proline [extracellular space] <-> Sodium [cytosol] + L-proline [cytosol]. proline transporter, encoded by 6666666.58932.peg.1695.
- Pyridoxal [extracellular space] <-> Pyridoxal [cytosol]. Transport of Pyridoxal, no gene assigned.
- proton [extracellular space] + pyruvate [extracellular space] <-> proton [cytosol] + pyruvate [cytosol]. Transport of Pyruvate Reversible via Proton Symport, no gene assigned.
- proton [extracellular space] + L-serine [extracellular space] <-> proton [cytosol] + L-serine [cytosol]. L-serine reversible transport via proton symport, encoded by 6666666.58932.peg.878.
- proton [extracellular space] + sulfate [extracellular space] <-> proton [cytosol] + sulfate [cytosol]. sulfate transport in via proton symport, no gene assigned.
- ATP [cytosol] + Water [cytosol] + Spermidine [extracellular space] -> ADP [cytosol] + proton [cytosol] + hydrogenphosphate [cytosol] + Spermidine [cytosol]. spermidine transport via ABC system (EC 3.6.3.31), no gene assigned.
- 3 proton [extracellular space] + Succinate [extracellular space] -> 3 proton [cytosol] + Succinate [cytosol]. Succintate transport via proton symport (3 H), encoded by 6666666.58932.peg.1166.
- proton [extracellular space] + Succinate [extracellular space] <-> proton [cytosol] + Succinate [cytosol]. succinate transport via proton symport, encoded by 6666666.58932.peg.1536.
- ATP [cytosol] + Water [cytosol] + Thiamin [extracellular space] -> ADP [cytosol] + proton [cytosol] + hydrogenphosphate [cytosol] + Thiamin [cytosol]. thiamine transport via ABC system, no gene assigned.
- proton [extracellular space] + tetradecanoate (n-C14:0) [extracellular space] -> proton [cytosol] + tetradecanoate (n-C14:0) [cytosol]. Tetradecanoate transport via proton symport, encoded by 6666666.58932.peg.249.
- tetradecanoate (n-C14:0) [extracellular space] <-> tetradecanoate (n-C14:0) [cytosol]. Tetradecanoate (Transport), no gene assigned.
- proton [extracellular space] + L-valine [extracellular space] <-> proton [cytosol] + L-valine [cytosol]. L-valine reversible transport via proton symport, encoded by 6666666.58932.peg.1174.
- ATP [cytosol] + Water [cytosol] + Zinc [extracellular space] -> ADP [cytosol] + proton [cytosol] + hydrogenphosphate [cytosol] + Zinc [cytosol]. zinc transport via ABC system (EC 3.6.3.5), encoded by 6666666.58932.peg.518 and 6666666.58932.peg.517 and 6666666.58932.peg.519.
- L-glutamate(1-) [extracellular space] + Sodium [extracellular space] -> L-glutamate(1-) [cytosol] + Sodium [cytosol]. Major Facilitator (Mfs) Tcdb:2.A.18.6.3, encoded by 6666666.58932.peg.1233.
- Chloride [extracellular space] <-> Chloride [cytosol]. Major Facilitator(MFS) TCDB:2.A.1.14.6, no gene assigned.
- ATP [cytosol] + Cu2+ [extracellular space] + Water [cytosol] -> ADP [cytosol] + Cu2+ [cytosol] + proton [cytosol] + hydrogenphosphate [cytosol]. Copper transport via ABC system (EC 3.6.3.4), encoded by 6666666.58932.peg.1109 or 6666666.58932.peg.355 or 6666666.58932.peg.1410.
- ATP [cytosol] + Cu2+ [cytosol] + Water [cytosol] -> ADP [cytosol] + Cu2+ [extracellular space] + proton [cytosol] + hydrogenphosphate [cytosol]. Copper export via ATPase (EC 3.6.3, 3.6.3.4), encoded by 6666666.58932.peg.1109 or 6666666.58932.peg.355 or 6666666.58932.peg.1410.

Subsystem: Transport, extracellular